A KEGG organism pathway
Organism: Oryzias latipes (Japanese medaka) (Eukaryotes > Animals > Fishes > other Teleostei)
Projected from a reference pathway through KEGG orthologs, so not all of it need apply to this organism.

Reaction sequence 1
1) Glycine => 5-Aminolevulinate. Succinyl-CoA + Glycine <=> 5-Aminolevulinate + CoA + CO2 (R00830, EC 2.3.1.37). Catalysed by 5-aminolevulinate synthase: alas2 (100049501), alas1 (101158598).
2) 5-Aminolevulinate => Porphobilinogen. 2 5-Aminolevulinate <=> Porphobilinogen + 2 H2O (R00036, EC 4.2.1.24). Catalysed by porphobilinogen synthase: alad (101162461).
3) Porphobilinogen => Hydroxymethylbilane. 4 Porphobilinogen + H2O <=> Hydroxymethylbilane + 4 Ammonia (R00084, EC 2.5.1.61). Catalysed by hydroxymethylbilane synthase: hmbs (101164176).
4) Hydroxymethylbilane => Uroporphyrinogen III. Hydroxymethylbilane <=> Uroporphyrinogen III + H2O (R03165, EC 4.2.1.75). Catalysed by uroporphyrinogen-III synthase: uros (101165599).
5) Uroporphyrinogen III => Coproporphyrinogen III. Uroporphyrinogen III <=> Coproporphyrinogen III + 4 CO2 (R03197, EC 4.1.1.37). Catalysed by uroporphyrinogen decarboxylase: urod (101169315).
6) Coproporphyrinogen III => Protoporphyrinogen IX. Coproporphyrinogen III + Oxygen <=> Protoporphyrinogen IX + 2 CO2 + 2 H2O (R03220, EC 1.3.3.3). Catalysed by coproporphyrinogen III oxidase: cpox (101156396).
7) Protoporphyrinogen IX => Protoporphyrin. Protoporphyrinogen IX + 3 Oxygen <=> Protoporphyrin + 3 Hydrogen peroxide (R03222, EC 1.3.3.4). Catalysed by protoporphyrinogen/coproporphyrinogen III oxidase: ppox (101169558).
8) Protoporphyrin => Heme. Protoporphyrin + Fe2+ <=> Heme + 2 H+ (R00310, EC 4.98.1.1). Catalysed by protoporphyrin/coproporphyrin ferrochelatase: fech (101161911).

Reaction sequence 2
1) L-Tryptophan => L-Formylkynurenine. L-Tryptophan + Oxygen <=> L-Formylkynurenine (R00678, EC 1.13.11.11, 1.13.11.52). Catalysed by tryptophan 2,3-dioxygenase: tdo2a (101169427); indoleamine 2,3-dioxygenase: ido1 (101167965), 101169805.
2) L-Formylkynurenine => L-Kynurenine. L-Formylkynurenine + H2O <=> Formate + L-Kynurenine (R01959, EC 3.5.1.9). Catalysed by arylformamidase: afmid (101157840).
3) L-Kynurenine => 3-Hydroxy-L-kynurenine. L-Kynurenine + Oxygen + NADPH + H+ <=> 3-Hydroxy-L-kynurenine + NADP+ + H2O (R01960, EC 1.14.13.9). Catalysed by kynurenine 3-monooxygenase: kmo (101158471).
4) 3-Hydroxy-L-kynurenine => 3-Hydroxyanthranilate. 3-Hydroxy-L-kynurenine + H2O <=> 3-Hydroxyanthranilate + L-Alanine (R02668, EC 3.7.1.3). Catalysed by kynureninase: kynu (101174251).
5) 3-Hydroxyanthranilate => 2-Amino-3-carboxymuconate semialdehyde. 3-Hydroxyanthranilate + Oxygen <=> 2-Amino-3-carboxymuconate semialdehyde (R02665, EC 1.13.11.6). Catalysed by 3-hydroxyanthranilate 3,4-dioxygenase: haao (101157240).
6) 2-Amino-3-carboxymuconate semialdehyde => Quinolinate. Quinolinate + H2O <=> 2-Amino-3-carboxymuconate semialdehyde (R04293). Non-enzymatic.
7) Quinolinate => Nicotinate D-ribonucleotide. Nicotinate D-ribonucleotide + Diphosphate + CO2 <=> Quinolinate + 5-Phospho-alpha-D-ribose 1-diphosphate (R03348, EC 2.4.2.19). Catalysed by nicotinate-nucleotide pyrophosphorylase (carboxylating): 110016076, 111947394.
8) Nicotinate D-ribonucleotide => Deamino-NAD+. ATP + Nicotinate D-ribonucleotide <=> Diphosphate + Deamino-NAD+ (R03005, EC 2.7.7.1, 2.7.7.18). Catalysed by nicotinamide mononucleotide adenylyltransferase: nmnat2 (101156529), nmnat3 (101166827), nmnat1 (101174424).
9) Deamino-NAD+ => NAD+. ATP + Deamino-NAD+ + L-Glutamine + H2O <=> AMP + Diphosphate + NAD+ + L-Glutamate (R00257, EC 6.3.5.1). Catalysed by NAD+ synthase (glutamine-hydrolysing): nadsyn1 (101158072).

Reaction sequence 3 (genes listed for only part of it)
1) 4-Hydroxybenzoate + all-trans-Polyprenyl diphosphate => 4-Hydroxy-3-polyprenylbenzoate. all-trans-Polyprenyl diphosphate + 4-Hydroxybenzoate <=> 4-Hydroxy-3-polyprenylbenzoate + Diphosphate (R05000, EC 2.5.1.39). Catalysed by 4-hydroxybenzoate polyprenyltransferase: coq2 (101160984).
2) 4-Hydroxy-3-polyprenylbenzoate => 3,4-Dihydroxy-5-polyprenylbenzoate. 4-Hydroxy-3-polyprenylbenzoate + 2 Reduced [2Fe-2S] ferredoxin + Oxygen + 2 H+ <=> 3,4-Dihydroxy-5-polyprenylbenzoate + 2 Oxidized [2Fe-2S] ferredoxin + H2O (R08770, EC 1.14.15.45). Catalysed by 4-hydroxy-3-polyprenylbenzoate 5-hydroxylase / 2-methoxy-6-polyprenylphenol 4-hydroxylase: coq6 (101164858).
3) 3,4-Dihydroxy-5-polyprenylbenzoate => 3-Methoxy-4-hydroxy-5-polyprenylbenzoate. 3,4-Dihydroxy-5-polyprenylbenzoate + S-Adenosyl-L-methionine <=> 3-Methoxy-4-hydroxy-5-polyprenylbenzoate + S-Adenosyl-L-homocysteine (R08771, EC 2.1.1.114). Catalysed by polyprenyldihydroxybenzoate methyltransferase / 3-demethylubiquinol 3-O-methyltransferase: coq3 (101159463).
4) 3-Methoxy-4-hydroxy-5-polyprenylbenzoate => 2-Polyprenyl-6-methoxyphenol. 3-Methoxy-4-hydroxy-5-polyprenylbenzoate <=> 2-Polyprenyl-6-methoxyphenol + CO2 (R08772, EC 4.1.1.130). Catalysed by 4-hydroxy-3-methoxy-5-polyprenylbenzoate decarboxylase: coq4 (101160010).
5) 2-Polyprenyl-6-methoxyphenol => 2-Methoxy-6-all-trans-polyprenyl-1,4-benzoquinol. 2-Polyprenyl-6-methoxyphenol + 2 Reduced [2Fe-2S] ferredoxin + Oxygen + 2 H+ <=> 2-Methoxy-6-all-trans-polyprenyl-1,4-benzoquinol + 2 Oxidized [2Fe-2S] ferredoxin + H2O (R13426, EC 1.14.15.46). Catalysed by 4-hydroxy-3-polyprenylbenzoate 5-hydroxylase / 2-methoxy-6-polyprenylphenol 4-hydroxylase: coq6.
6) 2-Methoxy-6-all-trans-polyprenyl-1,4-benzoquinol => 5-Methoxy-2-methyl-3-(all-trans-polyprenyl)benzene-1,4-diol. S-Adenosyl-L-methionine + 2-Methoxy-6-all-trans-polyprenyl-1,4-benzoquinol <=> S-Adenosyl-L-homocysteine + 5-Methoxy-2-methyl-3-(all-trans-polyprenyl)benzene-1,4-diol (R09737, EC 2.1.1.201). Catalysed by 2-methoxy-6-polyprenyl-1,4-benzoquinol methylase: coq5 (101166721).
7) 5-Methoxy-2-methyl-3-(all-trans-polyprenyl)benzene-1,4-diol => 2-Polyprenyl-3-methyl-6-methoxy-1,4-benzoquinone. Reaction R13456. No gene is listed for this step.
8) 2-Polyprenyl-3-methyl-6-methoxy-1,4-benzoquinone => 2-Polyprenyl-3-methyl-5-hydroxy-6-methoxy-1,4-benzoquinone. 2-Polyprenyl-3-methyl-6-methoxy-1,4-benzoquinone + NADH + Oxygen <=> 2-Polyprenyl-3-methyl-5-hydroxy-6-methoxy-1,4-benzoquinone + NAD+ + H2O (R13408, EC 1.14.13.253). Catalysed by 3-demethoxyubiquinone 3-hydroxylase (NADH): coq7 (101164460).
9) 2-Polyprenyl-3-methyl-5-hydroxy-6-methoxy-1,4-benzoquinone => Ubiquinone. 2-Polyprenyl-3-methyl-5-hydroxy-6-methoxy-1,4-benzoquinone + S-Adenosyl-L-methionine <=> Ubiquinone + S-Adenosyl-L-homocysteine (R08781, EC 2.1.1.64). Catalysed by polyprenyldihydroxybenzoate methyltransferase / 3-demethylubiquinol 3-O-methyltransferase: coq3.

Reaction sequence 4
1) IMP => N6-(1,2-Dicarboxyethyl)-AMP. GTP + IMP + L-Aspartate <=> GDP + Orthophosphate + N6-(1,2-Dicarboxyethyl)-AMP (R01135, EC 6.3.4.4). Catalysed by adenylosuccinate synthase: adss2l (101161325), adss2 (101162945), adss1 (101171790).
2) N6-(1,2-Dicarboxyethyl)-AMP => AMP. N6-(1,2-Dicarboxyethyl)-AMP <=> Fumarate + AMP (R01083, EC 4.3.2.2). Catalysed by adenylosuccinate lyase: adsl (111947783).
3) AMP => ADP. ATP + AMP <=> 2 ADP (R00127, EC 2.7.4.3). Catalysed by adenylate kinase: ak1 (101156342), 101157414, ak8 (101157866), ak2 (101169712), ak7b (101170721), ak5 (101172192), ak4 (101175146); adenylate kinase: ak6 (101175487); adenylate/nucleoside-diphosphate kinase: ak9 (101164118). Alternatively: Nucleoside triphosphate + AMP <=> NDP + ADP (R00333, EC 2.7.4.10). Catalysed by nucleoside-triphosphate--adenylate kinase: ak3 (101160331).
4) ADP => ATP. ATP + NDP <=> ADP + Nucleoside triphosphate (R00331, EC 2.7.4.6). Catalysed by nucleoside-diphosphate kinase: nme3 (101158025), 101158485, 101161287, nme7 (101164143), nme6 (101167585), nme4 (101175406); adenylate/nucleoside-diphosphate kinase: ak9.

Reaction sequence 5
1) UMP <=> UDP. ATP + UMP <=> ADP + UDP (R00158, EC 2.7.4.14). Catalysed by UMP-CMP kinase: cmpk1 (101156041); UMP-CMP kinase 2, mitochondrial: cmpk2 (101154834).
2) UDP <=> UTP. ATP + UDP <=> ADP + UTP (R00156, EC 2.7.4.6). Catalysed by nucleoside-diphosphate kinase: nme3, 101158485, 101161287, nme7, nme6, nme4; adenylate/nucleoside-diphosphate kinase: ak9.
3) UTP => CTP. ATP + UTP + Ammonia <=> ADP + Orthophosphate + CTP (R00571, EC 6.3.4.2). Catalysed by CTP synthase: ctps1a (101156102), 101165095. Alternatively: ATP + UTP + L-Glutamine + H2O <=> ADP + Orthophosphate + CTP + L-Glutamate (R00573, EC 6.3.4.2). Catalysed by CTP synthase: ctps1a, 101165095.
4) CTP <=> CDP. ATP + CDP <=> ADP + CTP (R00570, EC 2.7.4.6). Catalysed by nucleoside-diphosphate kinase: nme3, 101158485, 101161287, nme7, nme6, nme4; adenylate/nucleoside-diphosphate kinase: ak9.

Reaction sequence 6
1) Tetrahydrofolate => 5,10-Methylenetetrahydrofolate. 5,10-Methylenetetrahydrofolate + Glycine + H2O <=> Tetrahydrofolate + L-Serine (R00945, EC 2.1.2.1). Catalysed by glycine hydroxymethyltransferase: shmt2 (101164393), 101164888, shmt1 (101171582).
2) 5,10-Methylenetetrahydrofolate <=> 5,10-Methenyltetrahydrofolate. 5,10-Methylenetetrahydrofolate + NADP+ <=> 5,10-Methenyltetrahydrofolate + NADPH (R01220, EC 1.5.1.5). Catalysed by methylenetetrahydrofolate dehydrogenase (NADP+) / methenyltetrahydrofolate cyclohydrolase / formyltetrahydrofolate synthetase: mthfd1b (101174548). Alternatively: 5,10-Methylenetetrahydrofolate + NAD+ <=> 5,10-Methenyltetrahydrofolate + NADH (R01218, EC 1.5.1.15). Catalysed by methylenetetrahydrofolate dehydrogenase(NAD+) / 5,10-methenyltetrahydrofolate cyclohydrolase: mthfd2 (101160170), mthfd2l (101165643).
3) 5,10-Methenyltetrahydrofolate <=> 10-Formyltetrahydrofolate. 5,10-Methenyltetrahydrofolate + H2O <=> 10-Formyltetrahydrofolate + H+ (R01655, EC 3.5.4.9). Catalysed by methylenetetrahydrofolate dehydrogenase (NADP+) / methenyltetrahydrofolate cyclohydrolase / formyltetrahydrofolate synthetase: mthfd1b; methylenetetrahydrofolate dehydrogenase(NAD+) / 5,10-methenyltetrahydrofolate cyclohydrolase: mthfd2, mthfd2l.
4) 10-Formyltetrahydrofolate => Tetrahydrofolate. Tetrahydrofolate + Formate + ATP <=> ADP + Orthophosphate + 10-Formyltetrahydrofolate (R00943, EC 6.3.4.3). Catalysed by methylenetetrahydrofolate dehydrogenase (NADP+) / methenyltetrahydrofolate cyclohydrolase / formyltetrahydrofolate synthetase: mthfd1b; monofunctional C1-tetrahydrofolate synthase, mitochondrial: mthfd1l (101162177).

Reaction sequence 7
1) GTP => (8S)-3',8-Cyclo-7,8-dihydroguanosine 5'-triphosphate. GTP + S-Adenosyl-L-methionine + Reduced acceptor <=> (8S)-3',8-Cyclo-7,8-dihydroguanosine 5'-triphosphate + 5'-Deoxyadenosine + L-Methionine + Acceptor (R09394, EC 4.1.99.22). Catalysed by GTP 3',8-cyclase / cyclic pyranopterin monophosphate synthase: mocs1 (101160123).
2) (8S)-3',8-Cyclo-7,8-dihydroguanosine 5'-triphosphate => Precursor Z. (8S)-3',8-Cyclo-7,8-dihydroguanosine 5'-triphosphate + H2O <=> Precursor Z + Diphosphate (R11372, EC 4.6.1.17). Catalysed by GTP 3',8-cyclase / cyclic pyranopterin monophosphate synthase: mocs1.
3) Precursor Z => Molybdopterin. Precursor Z + 2 Thiocarboxy-[sulfur-carrier protein] <=> Molybdopterin + 2 Sulfur-carrier protein (R09395, EC 2.8.1.12). Catalysed by molybdopterin synthase catalytic subunit: mocs2 (101172945).
4) Molybdopterin => Adenylated molybdopterin. ATP + Molybdopterin <=> Diphosphate + Adenylated molybdopterin (R09726, EC 2.7.7.75). Catalysed by gephyrin: 101156053, gphnb (101174552).
5) Adenylated molybdopterin => Molybdoenzyme molybdenum cofactor. Adenylated molybdopterin + Molybdate <=> Molybdoenzyme molybdenum cofactor + AMP + H2O (R09735, EC 2.10.1.1). Catalysed by gephyrin: 101156053, gphnb.

Reaction sequence 8 (genes listed for only part of it)
1) Pantothenate => D-4'-Phosphopantothenate. Reaction R03018. No gene is listed for this step.
2) D-4'-Phosphopantothenate => (R)-4'-Phosphopantothenoyl-L-cysteine. ATP + D-4'-Phosphopantothenate + L-Cysteine <=> AMP + Diphosphate + (R)-4'-Phosphopantothenoyl-L-cysteine (R04230, EC 6.3.2.51). Catalysed by phosphopantothenate---cysteine ligase (ATP): ppcs (101171657).
3) (R)-4'-Phosphopantothenoyl-L-cysteine => Pantetheine 4'-phosphate. (R)-4'-Phosphopantothenoyl-L-cysteine <=> Pantetheine 4'-phosphate + CO2 (R03269, EC 4.1.1.36). Catalysed by phosphopantothenoylcysteine decarboxylase: ppcdc (101163812).
4) Pantetheine 4'-phosphate => Dephospho-CoA. ATP + Pantetheine 4'-phosphate <=> Diphosphate + Dephospho-CoA (R03035, EC 2.7.7.3). Catalysed by phosphopantetheine adenylyltransferase / dephospho-CoA kinase: coasy (101173746).
5) Dephospho-CoA => CoA. ATP + Dephospho-CoA <=> ADP + CoA (R00130, EC 2.7.1.24). Catalysed by dephospho-CoA kinase: dcakd (101174229); phosphopantetheine adenylyltransferase / dephospho-CoA kinase: coasy.

Reaction sequence 9
1) Octanoyl-[acp] => [Glycine cleavage system H]-N6-octanoyl-L-lysine. Octanoyl-[acp] + Glycine cleavage system H <=> [Glycine cleavage system H]-N6-octanoyl-L-lysine + Acyl-carrier protein (R12428, EC 2.3.1.181). Catalysed by lipoyl(octanoyl) transferase 2: lipt2 (101175376).
2) [Glycine cleavage system H]-N6-octanoyl-L-lysine => Dihydrolipoylprotein. [Glycine cleavage system H]-N6-octanoyl-L-lysine + [Fe-S] cluster scaffold protein carrying a [4Fe-4S]2+ cluster + 2 S-Adenosyl-L-methionine + 2 Reduced [2Fe-2S] ferredoxin + 8 H+ <=> Dihydrolipoylprotein + [Fe-S] cluster scaffold protein + 2 Hydrogen sulfide + 4 Fe2+ + 2 L-Methionine + 2 5'-Deoxyadenosine + 2 Oxidized [2Fe-2S] ferredoxin (R12424, EC 2.8.1.8). Catalysed by lipoyl synthase: lias (101165533).
3) Dihydrolipoylprotein => Enzyme N6-(dihydrolipoyl)lysine. Dihydrolipoylprotein + Lipoyl-carrier protein E2 <=> Glycine cleavage system H + Enzyme N6-(dihydrolipoyl)lysine (R12432, EC 2.3.1.204). Catalysed by lipoyltransferase 1: lipt1 (101156801).

Reaction sequence 10
1) L-Glutamate => gamma-L-Glutamyl-L-cysteine. ATP + L-Glutamate + L-Cysteine <=> ADP + Orthophosphate + gamma-L-Glutamyl-L-cysteine (R00894, EC 6.3.2.2). Catalysed by glutamate---cysteine ligase catalytic subunit: gclc (101169230); glutamate---cysteine ligase regulatory subunit: gclm (101162516).
2) gamma-L-Glutamyl-L-cysteine => Glutathione. ATP + gamma-L-Glutamyl-L-cysteine + Glycine <=> ADP + Orthophosphate + Glutathione (R00497, EC 6.3.2.3). Catalysed by glutathione synthase: gss (101170676).

Reaction sequence 11 (genes listed for only part of it)
1) D-Glucose 1-phosphate => UDP-glucose. UTP + D-Glucose 1-phosphate <=> Diphosphate + UDP-glucose (R00289, EC 2.7.7.9). Catalysed by UTP--glucose-1-phosphate uridylyltransferase: ugp2b (101168232), 101169415.
2) UDP-glucose => UDP-glucuronate. UDP-glucose + H2O + 2 NAD+ <=> UDP-glucuronate + 2 NADH + 2 H+ (R00286, EC 1.1.1.22). Catalysed by UDPglucose 6-dehydrogenase: ugdh (101166190).
3) UDP-glucuronate => beta-D-Glucuronoside. UDP-glucuronate + ROH <=> UDP + beta-D-Glucuronoside (R01383, EC 2.4.1.17). Catalysed by glucuronosyltransferase: 100125517, 100125518, ugt5g1 (101159946), 101160151, 101165182, 101168388, 101170116, 101172907, 101173361, 101175367, 110013324.
4) beta-D-Glucuronoside => D-Glucuronate. H2O + beta-D-Glucuronoside <=> D-Glucuronate + Alcohol (R01478, EC 3.2.1.31). Catalysed by beta-glucuronidase: gusb (101166074).
5) D-Glucuronate => L-Gulonate. L-Gulonate + NADP+ <=> D-Glucuronate + NADPH + H+ (R01481, EC 1.1.1.2). Catalysed by alcohol dehydrogenase (NADP+): akr1a1b (101172969), akr1a1a (101175168).
6) L-Gulonate => L-Gulono-1,4-lactone. L-Gulono-1,4-lactone + H2O <=> L-Gulonate (R02933, EC 3.1.1.17). Catalysed by gluconolactonase: rgn (101159881).
7) L-Gulono-1,4-lactone => Ascorbate. Reaction R03184 then R00647 or R10053. No gene is listed for this step.

Reaction sequence 12
1) L-Glutamine => Carbamoyl phosphate. 2 ATP + L-Glutamine + HCO3- + H2O <=> 2 ADP + Orthophosphate + L-Glutamate + Carbamoyl phosphate (R00575, EC 6.3.5.5). Catalysed by carbamoyl-phosphate synthase / aspartate carbamoyltransferase / dihydroorotase: cad (101175119).
2) Carbamoyl phosphate => N-Carbamoyl-L-aspartate. Carbamoyl phosphate + L-Aspartate <=> Orthophosphate + N-Carbamoyl-L-aspartate (R01397, EC 2.1.3.2). Catalysed by carbamoyl-phosphate synthase / aspartate carbamoyltransferase / dihydroorotase: cad.
3) N-Carbamoyl-L-aspartate => (S)-Dihydroorotate. (S)-Dihydroorotate + H2O <=> N-Carbamoyl-L-aspartate (R01993, EC 3.5.2.3). Catalysed by carbamoyl-phosphate synthase / aspartate carbamoyltransferase / dihydroorotase: cad.
4) (S)-Dihydroorotate => Orotate. (S)-Dihydroorotate + Quinone <=> Orotate + Hydroquinone (R01868, EC 1.3.5.2). Catalysed by dihydroorotate dehydrogenase: dhodh (101170010).
5) Orotate + 5-Phospho-alpha-D-ribose 1-diphosphate => Orotidine 5'-phosphate. Orotidine 5'-phosphate + Diphosphate <=> Orotate + 5-Phospho-alpha-D-ribose 1-diphosphate (R01870, EC 2.4.2.10). Catalysed by uridine monophosphate synthetase: umps (101156482).
6) Orotidine 5'-phosphate => UMP. Orotidine 5'-phosphate <=> UMP + CO2 (R00965, EC 4.1.1.23). Catalysed by uridine monophosphate synthetase: umps.

Reaction sequence 13 (genes listed for only part of it)
1) L-Glutamyl-tRNA(Glu) => (S)-4-Amino-5-oxopentanoate. Reaction R04109. No gene is listed for this step.
2) (S)-4-Amino-5-oxopentanoate => 5-Aminolevulinate. Reaction R02272. No gene is listed for this step.
3) 5-Aminolevulinate => Porphobilinogen. Reaction R00036 (alad), as in step 2 of reaction sequence 1.
4) Porphobilinogen => Hydroxymethylbilane. Reaction R00084 (hmbs), as in step 3 of reaction sequence 1.
5) Hydroxymethylbilane => Uroporphyrinogen III. Reaction R03165 (uros), as in step 4 of reaction sequence 1.
6) Uroporphyrinogen III => Coproporphyrinogen III. Reaction R03197 (urod), as in step 5 of reaction sequence 1.
7) Coproporphyrinogen III => Coproporphyrin III. Coproporphyrinogen III + 3 Oxygen <=> Coproporphyrin III + 3 Hydrogen peroxide (R04178, EC 1.3.3.15). Catalysed by protoporphyrinogen/coproporphyrinogen III oxidase: ppox.
8) Coproporphyrin III => Fe-coproporphyrin III. Fe-coproporphyrin III + 2 H+ <=> Coproporphyrin III + Fe2+ (R11329, EC 4.99.1.9). Catalysed by protoporphyrin/coproporphyrin ferrochelatase: fech.
9) Fe-coproporphyrin III => Heme. Reaction R11522. No gene is listed for this step.

Reaction sequence 14 (genes listed for only part of it)
1) L-Aspartate => Iminoaspartate. L-Aspartate + NAD+ <=> Iminoaspartate + NADH + H+ (R07410, EC 1.4.1.21). Catalysed by aspartate dehydrogenase: aspdh (101155692). Alternatively: L-Aspartate + NADP+ <=> Iminoaspartate + NADPH + H+ (R07407, EC 1.4.1.21). Catalysed by aspartate dehydrogenase: aspdh.
2) Iminoaspartate => Quinolinate. Reaction R04292. No gene is listed for this step.
3) Quinolinate => Nicotinate D-ribonucleotide. Reaction R03348 (110016076, 111947394), as in step 7 of reaction sequence 2.
4) Nicotinate D-ribonucleotide => Deamino-NAD+. Reaction R03005 (nmnat2, nmnat3, nmnat1), as in step 8 of reaction sequence 2.
5) Deamino-NAD+ => NAD+. Reaction R00257 (nadsyn1), as in step 9 of reaction sequence 2.

Reaction sequence 15
1) Octanoyl-[acp] => [Lipoyl-carrier protein E2]-N6-octanoyl-L-lysine. Octanoyl-[acp] + Lipoyl-carrier protein E2 <=> [Lipoyl-carrier protein E2]-N6-octanoyl-L-lysine + Acyl-carrier protein (R12427, EC 2.3.1.181). Catalysed by lipoyltransferase 1: lipt1.
2) [Lipoyl-carrier protein E2]-N6-octanoyl-L-lysine => Enzyme N6-(dihydrolipoyl)lysine. [Lipoyl-carrier protein E2]-N6-octanoyl-L-lysine + [Fe-S] cluster scaffold protein carrying a [4Fe-4S]2+ cluster + 2 S-Adenosyl-L-methionine + 2 Reduced [2Fe-2S] ferredoxin + 8 H+ <=> Enzyme N6-(dihydrolipoyl)lysine + [Fe-S] cluster scaffold protein + 2 Hydrogen sulfide + 4 Fe2+ + 2 L-Methionine + 2 5'-Deoxyadenosine + 2 Oxidized [2Fe-2S] ferredoxin (R12423, EC 2.8.1.8). Catalysed by lipoyl synthase: lias.
3) From the substrate of step 1: Octanoyl-[acp] => [Glycine cleavage system H]-N6-octanoyl-L-lysine. Reaction R12428 (lipt2), as in step 1 of reaction sequence 9.
4) [Glycine cleavage system H]-N6-octanoyl-L-lysine => Dihydrolipoylprotein. Reaction R12424 (lias), as in step 2 of reaction sequence 9.

Further reactions
- L-Glutamate => L-Glutamyl-tRNA(Glu). tRNA(Glu) + L-Glutamate + ATP <=> L-Glutamyl-tRNA(Glu) + Diphosphate + AMP (R05578, EC 6.1.1.17). Catalysed by glutamyl-tRNA synthetase: ears2 (101168679); bifunctional glutamyl/prolyl-tRNA synthetase: eprs1 (101171733).
- Malonyl-[acp] methyl ester => 3-Ketoglutaryl-[acp] methyl ester. Malonyl-[acp] methyl ester + Malonyl-[acyl-carrier protein] <=> 3-Ketoglutaryl-[acp] methyl ester + CO2 + Acyl-carrier protein (R10115, EC 2.3.1.179). Catalysed by 3-oxoacyl-[acyl-carrier-protein] synthase II: oxsm (101157710).
- Glutaryl-[acp] methyl ester => 3-Ketopimeloyl-[acp] methyl ester. Glutaryl-[acp] methyl ester + Malonyl-[acyl-carrier protein] <=> 3-Ketopimeloyl-[acp] methyl ester + CO2 + Acyl-carrier protein (R10119, EC 2.3.1.179). Catalysed by 3-oxoacyl-[acyl-carrier-protein] synthase II: oxsm.
- Riboflavin => FMN. ATP + Riboflavin <=> ADP + FMN (R00549, EC 2.7.1.26). Catalysed by riboflavin kinase: rfk (101157542).
- FMN => FAD. ATP + FMN <=> Diphosphate + FAD (R00161, EC 2.7.7.2). Catalysed by FAD synthetase: flad1 (101174531).
- 5-Methoxy-2-methyl-3-(all-trans-polyprenyl)benzene-1,4-diol => 3-Demethylubiquinol. 5-Methoxy-2-methyl-3-(all-trans-polyprenyl)benzene-1,4-diol + Reduced acceptor + Oxygen <=> 3-Demethylubiquinol + Acceptor + H2O (R12067, EC 1.14.99.60). Catalysed by 3-demethoxyubiquinol 3-hydroxylase: coq7.
- Cob(II)yrinate a,c diamide => Adenosyl cobyrinate a,c diamide. 2 ATP + 2 Cob(II)yrinate a,c diamide + [Reduced NADPH---hemoprotein reductase] <=> 2 Triphosphate + 2 Adenosyl cobyrinate a,c diamide + [Oxidized NADPH---hemoprotein reductase] (R12184, EC 2.5.1.17). Catalysed by cob(I)alamin adenosyltransferase: mmab (101170348).
- D-Fructose 6-phosphate => D-Mannose 6-phosphate. D-Mannose 6-phosphate <=> D-Fructose 6-phosphate (R00772, EC 5.3.1.8). Catalysed by mannose-6-phosphate isomerase: mpi (101157532).
- D-Mannose 6-phosphate <=> D-Mannose 1-phosphate (R01818, EC 5.4.2.8). Catalysed by phosphomannomutase: pmm2 (101157104), pmm1 (101169859).
- D-Mannose 1-phosphate => GDP-mannose. GTP + D-Mannose 1-phosphate <=> Diphosphate + GDP-mannose (R00885, EC 2.7.7.13). Catalysed by mannose-1-phosphate guanylyltransferase: gmppaa (101154855), gmppb (101163000).
- Dihydropteroate => Dihydrofolate. ATP + Dihydropteroate + L-Glutamate <=> ADP + Orthophosphate + Dihydrofolate (R02237, EC 6.3.2.17). Catalysed by folylpolyglutamate synthase: fpgs (101158427).
- Dihydrofolate <=> Tetrahydrofolate. Tetrahydrofolate + NAD+ <=> Dihydrofolate + NADH + H+ (R00936, EC 1.5.1.3). Catalysed by dihydrofolate reductase: zgc:153031 (101161149), dhfr (101166707).
- Dihydrofolate <=> Tetrahydrofolate. Tetrahydrofolate + NADP+ <=> Dihydrofolate + NADPH + H+ (R00939, EC 1.5.1.3). Catalysed by dihydrofolate reductase: zgc:153031, dhfr.
- 2-Oxo-3-hydroxy-4-phosphobutanoate <=> O-Phospho-4-hydroxy-L-threonine. O-Phospho-4-hydroxy-L-threonine + 2-Oxoglutarate <=> 2-Oxo-3-hydroxy-4-phosphobutanoate + L-Glutamate (R05085, EC 2.6.1.52). Catalysed by phosphoserine aminotransferase: psat1 (101164157).
- Pyridoxine phosphate => Pyridoxal phosphate. Pyridoxine phosphate + Oxygen <=> Hydrogen peroxide + Pyridoxal phosphate (R00278, EC 1.4.3.5). Catalysed by pyridoxamine 5'-phosphate oxidase: pnpo (101154985).
- Thiamin monophosphate => Thiamine. Thiamin monophosphate + H2O <=> Thiamine + Orthophosphate (R02135, EC 3.1.3.1). Catalysed by alkaline phosphatase: alpi.2 (101155674), alpi.1 (101155917), alpl (101158849), alp3 (101159123).
- Thiamine => Thiamin diphosphate. ATP + Thiamine <=> AMP + Thiamin diphosphate (R00619, EC 2.7.6.2). Catalysed by thiamine pyrophosphokinase: tpk1 (101166091).
- L-Valine <=> 3-Methyl-2-oxobutanoic acid. L-Valine + 2-Oxoglutarate <=> 3-Methyl-2-oxobutanoic acid + L-Glutamate (R01214, EC 2.6.1.42). Catalysed by branched-chain amino acid aminotransferase: bcat2 (101168042).
- 3-Aminopropanal => beta-Alanine. 3-Aminopropanal + NAD+ + H2O <=> beta-Alanine + NADH + H+ (R00904, EC 1.2.1.3). Catalysed by aldehyde dehydrogenase (NAD+): aldh3a2b (101156839), 101160930, aldh16a1 (101170591), aldh2 (101172271).
- 7,8-Dihydroneopterin 3'-triphosphate => 7,8-Dihydroneopterin. 7,8-Dihydroneopterin 3'-triphosphate + 3 H2O <=> 7,8-Dihydroneopterin + 3 Orthophosphate (R04620, EC 3.1.3.1). Catalysed by alkaline phosphatase: alpi.2, alpi.1, alpl, alp3.
- Phylloquinol => Vitamin K1 epoxide. Gla protein + Vitamin K1 epoxide + H2O <=> Gla protein precursor + Phylloquinol + CO2 + Oxygen (R05144, EC 4.1.1.90). Catalysed by vitamin K-dependent gamma-carboxylase: ggcx (101172424).
- Vitamin K1 epoxide => Phylloquinone. Phylloquinone + Oxidized dithiothreitol + H2O <=> Vitamin K1 epoxide + Dithiothreitol (R03511, EC 1.17.4.4). Catalysed by vitamin-K-epoxide reductase (warfarin-sensitive): vkorc1l1 (101166326), vkorc1 (101175272).
- Phylloquinone => Phylloquinol. Phylloquinone + NADH + H+ <=> Phylloquinol + NAD+ (R03816, EC 1.6.5.2). Catalysed by NAD(P)H dehydrogenase (quinone): nqo1 (100049469), 101170381, 101170885, 111946266.
- Heme => Heme O. Heme + H2O + trans,trans-Farnesyl diphosphate <=> Heme O + Diphosphate (R07411, EC 2.5.1.141). Catalysed by heme o synthase: cox10 (101161443).
- Heme O => Heme A. Heme O + H2O + 2 Acceptor <=> Heme A + 2 Reduced acceptor (R07412, EC 1.17.99.9). Catalysed by heme a synthase: cox15 (101165997).
- GTP => 7,8-Dihydroneopterin 3'-triphosphate. GTP + H2O <=> 7,8-Dihydroneopterin 3'-triphosphate + Formate (R00424, EC 3.5.4.16). Catalysed by GTP cyclohydrolase IA: gch2 (101161367).
- 7,8-Dihydroneopterin 3'-triphosphate => 6-Pyruvoyltetrahydropterin. 7,8-Dihydroneopterin 3'-triphosphate <=> 6-Pyruvoyltetrahydropterin + Triphosphate (R04286, EC 4.2.3.12). Catalysed by 6-pyruvoyltetrahydropterin/6-carboxytetrahydropterin synthase: pts (101161840).
- 6-Pyruvoyltetrahydropterin => Tetrahydrobiopterin. Tetrahydrobiopterin + 2 NADP+ <=> 6-Pyruvoyltetrahydropterin + 2 NADPH + 2 H+ (R08208, EC 1.1.1.153). Catalysed by sepiapterin reductase: spra (110015794).
- Menaquinol => 2,3-Epoxymenaquinone. 2,3-Epoxymenaquinone + Gla protein + H2O <=> Menaquinol + Gla protein precursor + CO2 + Oxygen (R09991, EC 4.1.1.90). Catalysed by vitamin K-dependent gamma-carboxylase: ggcx.
- 2,3-Epoxymenaquinone => Menaquinone. 2,3-Epoxymenaquinone + Dithiothreitol <=> Menaquinone + Oxidized dithiothreitol + H2O (R09992, EC 1.17.4.4). Catalysed by vitamin-K-epoxide reductase (warfarin-sensitive): vkorc1l1, vkorc1.
- Menaquinone => Menaquinol. Menaquinone + H+ + NADH <=> Menaquinol + NAD+ (R02964, EC 1.6.5.2). Catalysed by NAD(P)H dehydrogenase (quinone): nqo1, 101170381, 101170885, 111946266.
- NAD+ => NADP+. ATP + NAD+ <=> ADP + NADP+ (R00104, EC 2.7.1.23). Catalysed by NAD+ kinase: nadkb (101167825), nadka (101169167), nadk2 (101172005).
- Dihydrofolate <=> Folate. Dihydrofolate + NAD+ <=> Folate + NADH + H+ (R02235, EC 1.5.1.3). Catalysed by dihydrofolate reductase: zgc:153031, dhfr.
- Folate => Tetrahydrofolate. Tetrahydrofolate + 2 NAD+ <=> Folate + 2 NADH + 2 H+ (R00937, EC 1.5.1.3). Catalysed by dihydrofolate reductase: zgc:153031, dhfr.
- Tetrahydrofolate <=> THF-L-glutamate. ATP + Tetrahydrofolate + L-Glutamate <=> ADP + Orthophosphate + THF-L-glutamate (R00942, EC 6.3.2.17). Catalysed by folylpolyglutamate synthase: fpgs.
- Folate => Tetrahydrofolate. Tetrahydrofolate + 2 NADP+ <=> Folate + 2 NADPH + 2 H+ (R00940, EC 1.5.1.3). Catalysed by dihydrofolate reductase: zgc:153031, dhfr.
- Dihydrofolate <=> Folate. Dihydrofolate + NADP+ <=> Folate + NADPH + H+ (R02236, EC 1.5.1.3). Catalysed by dihydrofolate reductase: zgc:153031, dhfr.
- Enzyme N6-(dihydrolipoyl)lysine <=> Enzyme N6-(lipoyl)lysine. Enzyme N6-(dihydrolipoyl)lysine + NAD+ <=> Enzyme N6-(lipoyl)lysine + NADH + H+ (R07618, EC 1.8.1.4). Catalysed by dihydrolipoyl dehydrogenase: dld (101168947).
- beta-Carotene => Retinal. beta-Carotene + Oxygen <=> 2 Retinal (R00032, EC 1.13.11.63). Catalysed by beta-carotene 15,15'-dioxygenase: bco1l (100125487), bco1 (100125495).
- Pyridoxal <=> Pyridoxal phosphate. Pyridoxal phosphate + H2O <=> Pyridoxal + Orthophosphate (R00173, EC 3.1.3.74). Catalysed by pyridoxal phosphatase: pdxp (101158449); pyridoxal phosphate phosphatase PHOSPHO2: phospho2 (101174256).
- Pyridoxal <=> Pyridoxal phosphate. ATP + Pyridoxal <=> ADP + Pyridoxal phosphate (R00174, EC 2.7.1.35). Catalysed by pyridoxine kinase: 101155341, pdxkb (101171384).
- L-Methionine => S-Adenosyl-L-methionine. Orthophosphate + Diphosphate + S-Adenosyl-L-methionine <=> ATP + L-Methionine + H2O (R00177, EC 2.5.1.6). Catalysed by S-adenosylmethionine synthetase: 101159865, mat1a (101160342), mat2ab (101160913), mat2b (101161573), mat2al (101170772), mat2aa (101171015).
- Nicotinate => Nicotinate D-ribonucleotide. Nicotinate D-ribonucleotide + Diphosphate + ADP + Orthophosphate <=> Nicotinate + 5-Phospho-alpha-D-ribose 1-diphosphate + ATP + H2O + H+ (R01724, EC 6.3.4.21). Catalysed by nicotinate phosphoribosyltransferase: naprt (101167697).
- Cob(I)alamin => Cobamide coenzyme. ATP + Cob(I)alamin <=> Triphosphate + Cobamide coenzyme (R01492, EC 2.5.1.17). Catalysed by cob(I)alamin adenosyltransferase: mmab.
- Pyridoxine <=> Pyridoxine phosphate. ATP + Pyridoxine <=> ADP + Pyridoxine phosphate (R01909, EC 2.7.1.35). Catalysed by pyridoxine kinase: 101155341, pdxkb.
- Pyridoxine <=> Pyridoxine phosphate. Pyridoxine + Orthophosphate <=> Pyridoxine phosphate + H2O (R01911, EC 3.1.3.74). Catalysed by pyridoxal phosphatase: pdxp; pyridoxal phosphate phosphatase PHOSPHO2: phospho2.
- Retinol <=> Retinal. Retinol + NAD+ <=> Retinal + NADH + H+ (R02124, EC 1.1.1.105). Catalysed by all-trans-retinol dehydrogenase (NAD+): sdr16c5 (101174946).
- 3-(4-Hydroxyphenyl)pyruvate => Homogentisate. 3-(4-Hydroxyphenyl)pyruvate + Oxygen <=> Homogentisate + CO2 (R02521, EC 1.13.11.27). Catalysed by 4-hydroxyphenylpyruvate dioxygenase: 101157460, hpda (101165831).
- Retinol <=> Retinal. Retinol + NADP+ <=> Retinal + NADPH + H+ (R08379, EC 1.1.1.300). Catalysed by short-chain dehydrogenase/reductase 3: dhrs3b (101159580); retinol dehydrogenase 12: si:dkey-73n8.3 (101164264), rdh12 (101164605), crdhl (101167436), rdh12l (101168330), si:ch211-107o10.3 (101171076), zgc:112332 (111946613); retinol dehydrogenase 13: rdh13 (101164512).
- 7,8-Dihydrobiopterin => Tetrahydrobiopterin. Tetrahydrobiopterin + NADP+ <=> 7,8-Dihydrobiopterin + NADPH + H+ (R11765, EC 1.5.1.3). Catalysed by dihydrofolate reductase: zgc:153031, dhfr.
- THF-polyglutamate <=> THF-polyglutamate. ATP + THF-polyglutamate(n) + L-Glutamate <=> ADP + Orthophosphate + THF-polyglutamate(n+1) (R04241, EC 6.3.2.17). Catalysed by folylpolyglutamate synthase: fpgs.
- THF-polyglutamate => Tetrahydrofolate. THF-polyglutamate + (n-1) H2O <=> Tetrahydrofolate + (n-1) L-Glutamate (R04242, EC 3.4.19.9). Catalysed by gamma-glutamyl hydrolase: ggh (101155553), gghl (101161409), zgc:171566 (101175559).

The pathway described above: Biosynthesis of cofactors - Oryzias latipes (Japanese medaka)
KEGG pathway ola01240
Class: Pathway map

Modules complete in this genome
- Ubiquinone biosynthesis, eukaryotes, 4-hydroxybenzoate + polyprenyl-PP => ubiquinone (M00128)
- Adenine ribonucleotide biosynthesis, IMP => ADP,ATP (M00049)
- Pyrimidine ribonucleotide biosynthesis, UMP => UDP/UTP,CDP/CTP (M00052)
- C1-unit interconversion, eukaryotes (M00141)
- Glutathione biosynthesis, glutamate => glutathione (M00118)
- Coenzyme A biosynthesis, pantothenate => CoA (M00120)
- Heme biosynthesis, animals and fungi, glycine => heme (M00868)
- Tetrahydrobiopterin biosynthesis, GTP => BH4 (M00842)
- Lipoic acid biosynthesis, eukaryotes, octanoyl-ACP => dihydrolipoyl-H (M00882)
- Lipoic acid biosynthesis, animals and bacteria, octanoyl-ACP => dihydrolipoyl-H => dihydrolipoyl-E2 (M00883)
- Molybdenum cofactor biosynthesis, GTP => molybdenum cofactor (M00880)
- NAD biosynthesis, tryptophan => quinolinate => NAD (M00912)
